One subsystem of AGORA2 Staphylococcus aureus M0584, a genome-scale metabolic model of Staphylococcus aureus M0584, version 2.01: 160 reactions and 22 genes (part 1 of 2).

1. 14-methyl-hexa-decanoyl-ACP[acyl-carrier-protein] transferase, EC 2.3.1.180
   14-methyl-hexa-decanoyl-ACP + Coenzyme A ⇌ acyl carrier protein + fa12coa,Anteiso-C17:0 CoA Anteisoheptadecanoyl-CoA  (cytosol)
   Genes: UIM_RS09740

2. 2-methylbutanoyl-CoA[acyl-carrier-protein] transferase, EC 2.3.1.180
   2-methylbutanoyl-CoA(4-) + acyl carrier protein ⇌ 2-methylbutanoyl-ACP,2-methylbutyryl-ACP + Coenzyme A  (cytosol)
   Genes: UIM_RS09740

3. 12-methyl-tetra-decanoyl-ACP[acyl-carrier-protein] transferase, EC 2.3.1.180
   12-methyl-tetra-decanoyl-ACP + Coenzyme A ⇌ acyl carrier protein + fa4coa,Anteiso-C15:0 CoA Anteisopentadecanoyl-CoA  (cytosol)
   Genes: UIM_RS09740

4. 2-methylpropionyl-CoA[acyl-carrier-protein] transferase, EC 2.3.1.180
   acyl carrier protein + isobutyryl-CoA(4-) ⇌ 2-methylpropionyl-ACP,isobutyryl-ACP + Coenzyme A  (cytosol)
   Genes: UIM_RS09740

5. 14-methyl-pentadecanoyl-ACP[acyl-carrier-protein] transferase, EC 2.3.1.180
   14-methyl-pentadecanoyl-ACP + Coenzyme A ⇌ acyl carrier protein + fa6coa,Iso-C16:0 CoA Isohexadecanoyl-CoA  (cytosol)
   Genes: UIM_RS09740

6. 15-methyl-hexa-decanoyl-ACP[acyl-carrier-protein] transferase, EC 2.3.1.180
   15-methyl-hexa-decanoyl-ACP + Coenzyme A ⇌ acyl carrier protein + fa11coa, Iso-C17:0 CoA Isoheptadecanoyl-CoA  (cytosol)
   Genes: UIM_RS09740

7. 13-methyl-tetra-decanoyl-ACP[acyl-carrier-protein] transferase, EC 2.3.1.180
   13-methyl-tetra-decanoyl-ACP + Coenzyme A ⇌ acyl carrier protein + fa3coa,Iso-C15:0 CoA Isopentadecanoyl-CoA  (cytosol)
   Genes: UIM_RS09740

8. 12-methyl-tridecanoyl-ACP[acyl-carrier-protein] transferase, EC 2.3.1.180
   12-methyl-tridecanoyl-ACP + Coenzyme A ⇌ acyl carrier protein + fa1coa,Iso-C14:0 CoA Isotetradecanoyl-CoA  (cytosol)
   Genes: UIM_RS09740

9. 3-methylbutanoyl-CoA[acyl-carrier-protein] transferase, EC 2.3.1.180
   acyl carrier protein + Isovaleryl-CoA ⇌ 3-methylbutanoyl-ACP,isovaleryl-ACP + Coenzyme A  (cytosol)
   Genes: UIM_RS09740

10. hexadecanoyl-ACP[acyl-carrier-protein] transferase, EC 2.3.1.180
   Coenzyme A + Palmitoyl-ACP (n-C16:0ACP) ⇌ acyl carrier protein + Palmitoyl-CoA (n-C16:0CoA)  (cytosol)
   Genes: UIM_RS09740

11. stearyl-ACP[acyl-carrier-protein] transferase, EC 2.3.1.180
   Coenzyme A + Octadecanoyl-ACP (n-C18:0ACP) ⇌ acyl carrier protein + Stearoyl-CoA (n-C18:0CoA)  (cytosol)
   Genes: UIM_RS09740

12. tetradecanoyl-ACP[acyl-carrier-protein] transferase, EC 2.3.1.180
   Coenzyme A + Myristoyl-ACP (n-C14:0ACP) ⇌ acyl carrier protein + Tetradecanoyl-CoA (n-C14:0CoA)  (cytosol)
   Genes: UIM_RS09740

13. myristoyl-1-acylglycerol-3-phosphate O-acyltransferase, EC 2.3.1.51
   1-tetradecanoyl-sn-glycerol 3-phosphate + Tetradecanoyl-CoA (n-C14:0CoA) → Coenzyme A + 1,2-ditetradecanoyl-sn-glycerol 3-phosphate  (cytosol)
   Genes: UIM_RS12500

14. CDP-diacylglycerol synthetase (n-C14:0), EC 2.7.7.41
   CTP + proton + 1,2-ditetradecanoyl-sn-glycerol 3-phosphate → CDP-1,2-ditetradecanoylglycerol + Diphosphate  (cytosol)
   Genes: UIM_RS09900

15. Phosphatidylglycerol synthase (n-C14:0), EC 2.7.8.5
   CDP-1,2-ditetradecanoylglycerol + Glycerol 3-phosphate → CMP + proton + Phosphatidylglycerophosphate (ditetradecanoyl, n-C14:0)  (cytosol)
   Genes: UIM_RS10010

16. stearoyl-1-acylglycerol-3-phosphate O-acyltransferase, EC 2.3.1.51
   1-octadecanoyl-sn-glycerol 3-phosphate + Stearoyl-CoA (n-C18:0CoA) → Coenzyme A + 1,2-dioctadecanoyl-sn-glycerol 3-phosphate  (cytosol)
   Genes: UIM_RS12500

17. CDP-diacylglycerol synthetase (n-C18:0), EC 2.7.7.41
   CTP + proton + 1,2-dioctadecanoyl-sn-glycerol 3-phosphate → CDP-1,2-dioctadecanoylglycerol + Diphosphate  (cytosol)
   Genes: UIM_RS09900

18. Phosphatidylglycerol synthase (n-C18:0), EC 2.7.8.5
   CDP-1,2-dioctadecanoylglycerol + Glycerol 3-phosphate → CMP + proton + Phosphatidylglycerophosphate (dioctadecanoyl, n-C18:0)  (cytosol)
   Genes: UIM_RS10010

19. phosphatidylglycerol phosphate phosphatase (n-C18:0), EC 3.1.3.27
   Water + Phosphatidylglycerophosphate (dioctadecanoyl, n-C18:0) → Phosphatidylglycerol (dioctadecanoyl, n-C18:0) + hydrogenphosphate  (cytosol)

20. stearoyl-cardiolipin synthase, EC 2.7.8.-
   2 Phosphatidylglycerol (dioctadecanoyl, n-C18:0) ⇌ cardiolipin (tetraoctadecanoyl, n-C18:0) + Glycerol  (cytosol)
   Genes: UIM_RS14355 or UIM_RS10190

21. myristoyl-cardiolipin synthase, EC 2.7.8.-
   2 Phosphatidylglycerol (ditetradecanoyl, n-C14:0) ⇌ cardiolipin (tetratetradecanoyl, n-C14:0) + Glycerol  (cytosol)
   Genes: UIM_RS10190 or UIM_RS14355

22. palmitoyl-cardiolipin synthase, EC 2.7.8.-
   2 Phosphatidylglycerol (dihexadecanoyl, n-C16:0) ⇌ cardiolipin (tetrahexadecanoyl, n-C16:0) + Glycerol  (cytosol)
   Genes: UIM_RS14355 or UIM_RS10190

23. anteisopentadecanoyl-cardiolipin synthase, EC 2.7.8.-
   2 Phosphatidylglycerol (12-methyl-tetradecanoyl, anteiso-C15) ⇌ cardiolipin (12-methyl-tetradecanoyl, anteiso-C15) + Glycerol  (cytosol)
   Genes: UIM_RS10190 or UIM_RS14355

24. anteisoheptadecanoyl-cardiolipin synthase, EC 2.7.8.-
   2 Phosphatidylglycerol (14-methyl-hexadecanoyl, anteiso-C17) ⇌ cardiolipin (14-methyl-hexadecanoyl, anteiso-C17) + Glycerol  (cytosol)
   Genes: UIM_RS10190 or UIM_RS14355

25. isotetradecanoyl-cardiolipin synthase, EC 2.7.8.-
   2 Phosphatidylglycerol (12-methyltridecanoyl, iso-C14) ⇌ cardiolipin (12-methyl-tridecanoyl, iso-C14) + Glycerol  (cytosol)
   Genes: UIM_RS10190 or UIM_RS14355

26. isopentadecanoyl-cardiolipin synthase, EC 2.7.8.-
   2 Phosphatidylglycerol (13-methyltetradecanoyl, iso-C15) ⇌ cardiolipin (13-methyl-tetradecanoyl, iso-C15) + Glycerol  (cytosol)
   Genes: UIM_RS10190 or UIM_RS14355

27. isohexadecanoyl-cardiolipin synthase, EC 2.7.8.-
   2 Phosphatidylglycerol (14-methylpentadecanoyl, iso-C16) ⇌ cardiolipin (14-methyl-pentadecanoyl, iso-C16) + Glycerol  (cytosol)
   Genes: UIM_RS10190 or UIM_RS14355

28. isoheptadecanoyl-cardiolipin synthase, EC 2.7.8.-
   2 Phosphatidylglycerol (15-methyl-hexadecanoyl, iso-C17) ⇌ cardiolipin (15-methyl-hexadecanoyl, iso-C17) + Glycerol  (cytosol)
   Genes: UIM_RS10190 or UIM_RS14355

29. Glycerol Kinase, EC 2.7.1.30
   ATP + Glycerol → ADP + Glycerol 3-phosphate + proton  (cytosol)
   Genes: UIM_RS10090

30. glycerol-3-phosphate acyltransferase (C12:0), EC 2.3.1.15
   Dodecanoyl-ACP (n-C12:0ACP) + Glycerol 3-phosphate → 1-acyl-sn-glycerol 3-phosphate(2-) + acyl carrier protein  (cytosol)
   Genes: UIM_RS09735 and UIM_RS10360

31. 1-tetradecanoyl-sn-glycerol 3-phosphate O-acyltransferase (n-C12:0), EC 2.3.1.51
   1-acyl-sn-glycerol 3-phosphate(2-) + Dodecanoyl-ACP (n-C12:0ACP) → acyl carrier protein + 1,2-didodecanoyl-sn-glycerol 3-phosphate  (cytosol)
   Genes: UIM_RS12500

32. CDP-diacylglycerol synthetase (n-C12:0), EC 2.7.7.41
   CTP + proton + 1,2-didodecanoyl-sn-glycerol 3-phosphate → CDP-1,2-didodecanoylglycerol + Diphosphate  (cytosol)
   Genes: UIM_RS09900

33. Phosphatidylglycerol synthase (n-C12:0), EC 2.7.8.5
   CDP-1,2-didodecanoylglycerol + Glycerol 3-phosphate → CMP + proton + Phosphatidylglycerophosphate (didodecanoyl, n-C12:0)  (cytosol)
   Genes: UIM_RS10010

34. Lysophospholipase L1 (2-acylglycerophosphotidate, n-C12:0), EC 3.1.1.5
   1-acyl-sn-glycerol 3-phosphate(2-) + Water → laurate + Glycerol 3-phosphate + proton  (cytosol)
   Genes: UIM_RS10100 or UIM_RS12680

35. glycerol-3-phosphate acyltransferase (C14:0), EC 2.3.1.15
   Glycerol 3-phosphate + Myristoyl-ACP (n-C14:0ACP) → 1-tetradecanoyl-sn-glycerol 3-phosphate + acyl carrier protein  (cytosol)
   Genes: UIM_RS09735 and UIM_RS10360

36. 1-tetradecanoyl-sn-glycerol 3-phosphate O-acyltransferase (n-C14:0), EC 2.3.1.51
   1-tetradecanoyl-sn-glycerol 3-phosphate + Myristoyl-ACP (n-C14:0ACP) → acyl carrier protein + 1,2-ditetradecanoyl-sn-glycerol 3-phosphate  (cytosol)
   Genes: UIM_RS12500

37. Lysophospholipase L1 (2-acylglycerophosphotidate, n-C14:0), EC 3.1.1.5
   1-tetradecanoyl-sn-glycerol 3-phosphate + Water → Glycerol 3-phosphate + proton + tetradecanoate (n-C14:0)  (cytosol)
   Genes: UIM_RS12680 or UIM_RS10100

38. glycerol-3-phosphate acyltransferase (C14:1), EC 2.3.1.15
   Glycerol 3-phosphate + cis-tetradec-7-enoyl-[acyl-carrier protein] (n-C14:1) → 1-tetradec-7-enoyl-sn-glycerol 3-phosphate + acyl carrier protein  (cytosol)
   Genes: UIM_RS10360 and UIM_RS09735

39. 1-tetradec-7-enoyl-sn-glycerol 3-phosphate O-acyltransferase (n-C14:1), EC 2.3.1.51
   1-tetradec-7-enoyl-sn-glycerol 3-phosphate + cis-tetradec-7-enoyl-[acyl-carrier protein] (n-C14:1) → acyl carrier protein + 1,2-ditetradec-7-enoyl-sn-glycerol 3-phosphate  (cytosol)
   Genes: UIM_RS12500

40. CDP-diacylglycerol synthetase (n-C14:1), EC 2.7.7.41
   CTP + proton + 1,2-ditetradec-7-enoyl-sn-glycerol 3-phosphate → CDP-1,2-ditetradec-7-enoylglycerol + Diphosphate  (cytosol)
   Genes: UIM_RS09900

41. Phosphatidylglycerol synthase (n-C14:1), EC 2.7.8.5
   CDP-1,2-ditetradec-7-enoylglycerol + Glycerol 3-phosphate → CMP + proton + Phosphatidylglycerophosphate (ditetradec-7-enoyl, n-C14:1)  (cytosol)
   Genes: UIM_RS10010

42. Lysophospholipase L1 (2-acylglycerophosphotidate, n-C14:1), EC 3.1.1.5
   1-tetradec-7-enoyl-sn-glycerol 3-phosphate + Water → Glycerol 3-phosphate + proton + tetradecenoate (n-C14:1)  (cytosol)
   Genes: UIM_RS12680 or UIM_RS10100

43. glycerol-3-phosphate acyltransferase (C16:0), EC 2.3.1.15
   Glycerol 3-phosphate + Palmitoyl-ACP (n-C16:0ACP) → 1-hexadecanoyl-sn-glycerol 3-phosphate + acyl carrier protein  (cytosol)
   Genes: UIM_RS09735 and UIM_RS10360

44. palmitoyl-1-acylglycerol-3-phosphate O-acyltransferase, EC 2.3.1.51
   1-hexadecanoyl-sn-glycerol 3-phosphate + Palmitoyl-CoA (n-C16:0CoA) → Coenzyme A + 1,2-dihexadecanoyl-sn-glycerol 3-phosphate  (cytosol)
   Genes: UIM_RS12500

45. CDP-diacylglycerol synthetase (n-C16:0), EC 2.7.7.41
   CTP + proton + 1,2-dihexadecanoyl-sn-glycerol 3-phosphate → CDP-1,2-dihexadecanoylglycerol + Diphosphate  (cytosol)
   Genes: UIM_RS09900

46. Phosphatidylglycerol synthase (n-C16:0), EC 2.7.8.5
   CDP-1,2-dihexadecanoylglycerol + Glycerol 3-phosphate → CMP + proton + Phosphatidylglycerophosphate (dihexadecanoyl, n-C16:0)  (cytosol)
   Genes: UIM_RS10010

47. 1-hexadecanoyl-sn-glycerol 3-phosphate O-acyltransferase (n-C16:0), EC 2.3.1.51
   1-hexadecanoyl-sn-glycerol 3-phosphate + Palmitoyl-ACP (n-C16:0ACP) → acyl carrier protein + 1,2-dihexadecanoyl-sn-glycerol 3-phosphate  (cytosol)
   Genes: UIM_RS12500

48. Lysophospholipase L1 (2-acylglycerophosphotidate, n-C16:0), EC 3.1.1.5
   1-hexadecanoyl-sn-glycerol 3-phosphate + Water → Glycerol 3-phosphate + proton + Hexadecanoate (n-C16:0)  (cytosol)
   Genes: UIM_RS12680 or UIM_RS10100

49. glycerol-3-phosphate acyltransferase (C16:1), EC 2.3.1.15
   Glycerol 3-phosphate + cis-hexadec-9-enoyl-[acyl-carrier protein] (n-C16:1) → 1-hexadec-9-enoyl-sn-glycerol 3-phosphate + acyl carrier protein  (cytosol)
   Genes: UIM_RS09735 and UIM_RS10360

50. 1-hexadec-7-enoyl-sn-glycerol 3-phosphate O-acyltransferase (n-C16:1), EC 2.3.1.51
   1-hexadec-9-enoyl-sn-glycerol 3-phosphate + cis-hexadec-9-enoyl-[acyl-carrier protein] (n-C16:1) → acyl carrier protein + 1,2-dihexadec-9-enoyl-sn-glycerol 3-phosphate  (cytosol)
   Genes: UIM_RS12500

51. CDP-diacylglycerol synthetase (n-C16:1), EC 2.7.7.41
   CTP + proton + 1,2-dihexadec-9-enoyl-sn-glycerol 3-phosphate → CDP-1,2-dihexadec-9-enoylglycerol + Diphosphate  (cytosol)
   Genes: UIM_RS09900

52. Phosphatidylglycerol synthase (n-C16:1), EC 2.7.8.5
   CDP-1,2-dihexadec-9-enoylglycerol + Glycerol 3-phosphate → CMP + proton + Phosphatidylglycerophosphate (dihexadec-9-enoyl, n-C16:1)  (cytosol)
   Genes: UIM_RS10010

53. Lysophospholipase L1 (2-acylglycerophosphotidate, n-C16:1), EC 3.1.1.5
   1-hexadec-9-enoyl-sn-glycerol 3-phosphate + Water → Glycerol 3-phosphate + proton + Hexadecenoate (n-C16:1)  (cytosol)
   Genes: UIM_RS10100 or UIM_RS12680

54. glycerol-3-phosphate acyltransferase (C18:0), EC 2.3.1.15
   Glycerol 3-phosphate + Octadecanoyl-ACP (n-C18:0ACP) → 1-octadecanoyl-sn-glycerol 3-phosphate + acyl carrier protein  (cytosol)
   Genes: UIM_RS09735 and UIM_RS10360

55. 1-octadecanoyl-sn-glycerol 3-phosphate O-acyltransferase (n-C18:0), EC 2.3.1.51
   1-octadecanoyl-sn-glycerol 3-phosphate + Octadecanoyl-ACP (n-C18:0ACP) → acyl carrier protein + 1,2-dioctadecanoyl-sn-glycerol 3-phosphate  (cytosol)
   Genes: UIM_RS12500

56. Phosphatidate phosphatase (n-C18:0), EC 3.1.3.4
   Water + 1,2-dioctadecanoyl-sn-glycerol 3-phosphate → 1,2-Diacyl-sn-glycerol (dioctadecanoyl, n-C18:0) + hydrogenphosphate  (cytosol)

57. diacylglycerol kinase (n-C18:0), EC 2.7.1.107
   1,2-Diacyl-sn-glycerol (dioctadecanoyl, n-C18:0) + ATP → ADP + proton + 1,2-dioctadecanoyl-sn-glycerol 3-phosphate  (cytosol)
   Genes: UIM_RS11740

58. Lysophospholipase L1 (2-acylglycerophosphotidate, n-C18:0), EC 3.1.1.5
   1-octadecanoyl-sn-glycerol 3-phosphate + Water → Glycerol 3-phosphate + proton + octadecanoate (n-C18:0)  (cytosol)
   Genes: UIM_RS12680 or UIM_RS10100

59. glycerol-3-phosphate acyltransferase (C18:1), EC 2.3.1.15
   Glycerol 3-phosphate + cis-octadec-11-enoyl-[acyl-carrier protein] (n-C18:1) → 1-octadec-11-enoyl-sn-glycerol 3-phosphate + acyl carrier protein  (cytosol)
   Genes: UIM_RS09735 and UIM_RS10360

60. 1-octadec-7-enoyl-sn-glycerol 3-phosphate O-acyltransferase (n-C18:1), EC 2.3.1.51
   1-octadec-11-enoyl-sn-glycerol 3-phosphate + cis-octadec-11-enoyl-[acyl-carrier protein] (n-C18:1) → acyl carrier protein + 1,2-dioctadec-11-enoyl-sn-glycerol 3-phosphate  (cytosol)
   Genes: UIM_RS12500

61. CDP-diacylglycerol synthetase (n-C18:1), EC 2.7.7.41
   CTP + proton + 1,2-dioctadec-11-enoyl-sn-glycerol 3-phosphate → CDP-1,2-dioctadec-11-enoylglycerol + Diphosphate  (cytosol)
   Genes: UIM_RS09900

62. Phosphatidylglycerol synthase (n-C18:1), EC 2.7.8.5
   CDP-1,2-dioctadec-11-enoylglycerol + Glycerol 3-phosphate → CMP + proton + Phosphatidylglycerophosphate (dioctadec-11-enoyl, n-C18:1)  (cytosol)
   Genes: UIM_RS10010

63. Lysophospholipase L1 (2-acylglycerophosphotidate, n-C18:1), EC 3.1.1.5
   1-octadec-11-enoyl-sn-glycerol 3-phosphate + Water → Glycerol 3-phosphate + proton + octadecenoate (n-C18:1)  (cytosol)
   Genes: UIM_RS10100 or UIM_RS12680

64. anteisopentadecanoyl-glycerol-3-phosphate O-acyltransferase, EC 2.3.1.15
   fa4coa,Anteiso-C15:0 CoA Anteisopentadecanoyl-CoA + Glycerol 3-phosphate + proton → 1-anteisopentadecanoyl-sn-glycerol 3-phosphate (12-methyl-tetradecanoyl, anteiso-C15) + Coenzyme A  (cytosol)
   Genes: UIM_RS09735 and UIM_RS10360

65. anteisopentadecanoyl-1-acylglycerol-3-phosphate O-acyltransferase, EC 2.3.1.51
   1-anteisopentadecanoyl-sn-glycerol 3-phosphate (12-methyl-tetradecanoyl, anteiso-C15) + fa4coa,Anteiso-C15:0 CoA Anteisopentadecanoyl-CoA → Coenzyme A + proton + 1,2-dianteisopentadecanoyl-sn-glycerol 3-phosphate (12-methyl-tetradecanoyl, anteiso-C15)  (cytosol)
   Genes: UIM_RS12500

66. anteisopentadecanoyl-phosphatidate cytidylyltransferase, EC 2.7.7.41
   CTP + proton + 1,2-dianteisopentadecanoyl-sn-glycerol 3-phosphate (12-methyl-tetradecanoyl, anteiso-C15) → CDP-1,2-dianteisopentadecanoylglycerol (12-methyl-tetradecanoyl, anteiso-C15) + Diphosphate  (cytosol)
   Genes: UIM_RS09900

67. anteisopentadecanoyl-CDPdiacylglycerolsn-glycerol-3-phosphate 3-phosphatidyltransferase, EC 2.7.8.5
   CDP-1,2-dianteisopentadecanoylglycerol (12-methyl-tetradecanoyl, anteiso-C15) + Glycerol 3-phosphate → CMP + proton + Phosphatidylglycerophosphate (12-methyl-tetradecanoyl, anteiso-C15)  (cytosol)
   Genes: UIM_RS10010

68. anteisoheptadecanoyl-glycerol-3-phosphate O-acyltransferase, EC 2.3.1.15
   fa12coa,Anteiso-C17:0 CoA Anteisoheptadecanoyl-CoA + Glycerol 3-phosphate → 1-anteisoheptadecanoyl-sn-glycerol 3-phosphate (14-methyl-hexadecanoyl, anteiso-C17) + Coenzyme A  (cytosol)
   Genes: UIM_RS09735 and UIM_RS10360

69. anteisoheptadecanoyl-1-acylglycerol-3-phosphate O-acyltransferase, EC 2.3.1.51
   1-anteisoheptadecanoyl-sn-glycerol 3-phosphate (14-methyl-hexadecanoyl, anteiso-C17) + fa12coa,Anteiso-C17:0 CoA Anteisoheptadecanoyl-CoA → Coenzyme A + 1,2-dianteisoheptadecanoyl-sn-glycerol 3-phosphate (14-methyl-hexadecanoyl, anteiso-C17)  (cytosol)
   Genes: UIM_RS12500

70. anteisoheptadecanoyl-phosphatidate cytidylyltransferase, EC 2.7.7.41
   CTP + proton + 1,2-dianteisoheptadecanoyl-sn-glycerol 3-phosphate (14-methyl-hexadecanoyl, anteiso-C17) → CDP-1,2-dianteisoheptadecanoylglycerol (14-methyl-hexadecanoyl, anteiso-C17) + Diphosphate  (cytosol)
   Genes: UIM_RS09900

71. anteisoheptadecanoyl-CDPdiacylglycerolsn-glycerol-3-phosphate 3-phosphatidyltransferase, EC 2.7.8.5
   CDP-1,2-dianteisoheptadecanoylglycerol (14-methyl-hexadecanoyl, anteiso-C17) + Glycerol 3-phosphate → CMP + proton + Phosphatidylglycerophosphate (14-methyl-hexadecanoyl, anteiso-C17)  (cytosol)
   Genes: UIM_RS10010

72. anteisoheptadecanoyl-Phosphatidylglycerophosphate phosphohydrolase, EC 3.1.3.27
   Water + Phosphatidylglycerophosphate (14-methyl-hexadecanoyl, anteiso-C17) → Phosphatidylglycerol (14-methyl-hexadecanoyl, anteiso-C17) + hydrogenphosphate  (cytosol)

73. anteisoheptadecanoyl-CDPdiacylglycerol-serine O-phosphatidyltransferase, EC 2.7.8.8
   CDP-1,2-dianteisoheptadecanoylglycerol (14-methyl-hexadecanoyl, anteiso-C17) + L-serine → CMP + proton + Phosphatidylserine (14-methyl-hexadecanoyl, anteiso-C17)  (cytosol)

74. anteisoheptadecanoyl-phosphatidylserine decarboxylase, EC 4.1.1.65
   proton + Phosphatidylserine (14-methyl-hexadecanoyl, anteiso-C17) → Carbon dioxide + Phosphatidylethanolamine (14-methyl-hexadecanoyl, anteiso-C17)  (cytosol)

75. anteisoheptadecanoyl-phosphatidic acid phosphatase, EC 3.1.3.4
   Water + 1,2-dianteisoheptadecanoyl-sn-glycerol 3-phosphate (14-methyl-hexadecanoyl, anteiso-C17) → 1,2-Dianteisoheptadecanoyl-sn-glycerol + hydrogenphosphate  (cytosol)

76. anteisoheptadecanoyl-UDP-glucosyltransferase (monoglucosyl)
   1,2-Dianteisoheptadecanoyl-sn-glycerol + UDPglucose ⇌ proton + Monoglucosyl-1,2 dianteisoheptadecanoylglycerol + UDP  (cytosol)
   Genes: UIM_RS08685

77. anteisoheptadecanoyl-UDP-glucosyltransferase (diglucosyl)
   Monoglucosyl-1,2 dianteisoheptadecanoylglycerol + UDPglucose ⇌ Diglucosyl-1,2 dianteisoheptadecanoylglycerol + proton + UDP  (cytosol)
   Genes: UIM_RS08685

78. anteisoheptadecanoyl-Diacylglycerol kinase, EC 2.7.1.107
   1,2-Dianteisoheptadecanoyl-sn-glycerol + ATP → ADP + proton + 1,2-dianteisoheptadecanoyl-sn-glycerol 3-phosphate (14-methyl-hexadecanoyl, anteiso-C17)  (cytosol)
   Genes: UIM_RS11740

79. isotetradecanoyl-glycerol-3-phosphate O-acyltransferase, EC 2.3.1.15
   Glycerol 3-phosphate + proton + fa1coa,Iso-C14:0 CoA Isotetradecanoyl-CoA → 1-isotetradecanoyl-sn-glycerol 3-phosphate (12-methyl-tridecanoyl, iso-C14) + Coenzyme A  (cytosol)
   Genes: UIM_RS09735 and UIM_RS10360

80. isotetradecanoyl-1-acylglycerol-3-phosphate O-acyltransferase, EC 2.3.1.51
   1-isotetradecanoyl-sn-glycerol 3-phosphate (12-methyl-tridecanoyl, iso-C14) + fa1coa,Iso-C14:0 CoA Isotetradecanoyl-CoA → Coenzyme A + proton + 1,2-diisotetradecanoyl-sn-glycerol 3-phosphate (12-methyl-tridecanoyl, iso-C14)  (cytosol)
   Genes: UIM_RS12500

81. isotetradecanoyl-phosphatidate cytidylyltransferase, EC 2.7.7.41
   CTP + proton + 1,2-diisotetradecanoyl-sn-glycerol 3-phosphate (12-methyl-tridecanoyl, iso-C14) → CDP-1,2-diisotetradecanoylglycerol (12-methyl-tridecanoyl, iso-C14) + Diphosphate  (cytosol)
   Genes: UIM_RS09900

Subsystem: Glycerophospholipid metabolism